biomass-fuc101 (y1zh2/the-GEM-of-Kosakonia), a genome-scale metabolic model of an organism or community that the file does not name: subsystems with one or two reactions
The model file names no subsystems; reactions are grouped by the subsystem or pathway that their identifiers have in BiGG, VMH, KEGG or MetaCyc, so a group may be only a fragment of its pathway.

Transport, extracellular
1. H2O transport via diffusion (H2Ot)
   <->
2. Iron  II  transport (FE2t)
   Metabolite id: fe2_eMetabolite name: Fe2+ mitochondriaMetabolite formula: Fe [extracellular space] -> Metabolite id: fe2_cMetabolite name: Fe2+ mitochondriaMetabolite formula: Fe [cytosol]

Glycerolipid metabolism
1. Dihydroxyacetone kinase (DHAK), EC 2.7.1.29
   Metabolite id: atp_cMetabolite name: ATP C10H12N5O13P3Metabolite formula: C10H12N5O13P3 + Metabolite id: dha_cMetabolite name: DihydroxyacetoneMetabolite formula: C3H6O3 -> Metabolite id: adp_cMetabolite name: ADP C10H12N5O10P2Metabolite formula: C10H12N5O10P2 + Metabolite id: dhap_cMetabolite name: Dihydroxyacetone phosphateMetabolite formula: C3H5O6P  (cytosol)

Glutamate metabolism
1. Glutamate dehydrogenase  NAD (GLUDxi), EC 1.4.1.2, 1.4.1.3, 1.4.1.4
   Metabolite id: glu__L_cMetabolite name: L-GlutamateMetabolite formula: C5H8NO4 + Metabolite id: nad_cMetabolite name: Nicotinamide adenine dinucleotideMetabolite formula: C21H26N7O14P2 <-> Metabolite id: akg_cMetabolite name: 2-OxoglutarateMetabolite formula: C5H4O5 + Metabolite id: nadh_cMetabolite name: Nicotinamide adenine dinucleotide - reducedMetabolite formula: C21H27N7O14P2 + Metabolite id: nh4_cMetabolite name: AmmoniumMetabolite formula: H4N  (cytosol)
2. Glutamine synthetase (GLNS), EC 6.3.1.2
   Metabolite id: atp_cMetabolite name: ATP C10H12N5O13P3Metabolite formula: C10H12N5O13P3 + Metabolite id: glu__L_cMetabolite name: L-GlutamateMetabolite formula: C5H8NO4 + Metabolite id: nh4_cMetabolite name: AmmoniumMetabolite formula: H4N -> Metabolite id: adp_cMetabolite name: ADP C10H12N5O10P2Metabolite formula: C10H12N5O10P2 + Metabolite id: gln__L_cMetabolite name: L-GlutamineMetabolite formula: C5H10N2O3  (cytosol)

Butanoate metabolism
1. ACTD_1
   Metabolite id: diact_cMetabolite name: Diacetyl C4H6O2Metabolite formula: C4H6O2 + Metabolite id: nadh_cMetabolite name: Nicotinamide adenine dinucleotide - reducedMetabolite formula: C21H27N7O14P2 -> Metabolite id: actn__R_cMetabolite name:  R Acetoin C4H8O2Metabolite formula: C4H8O2 + Metabolite id: nad_cMetabolite name: Nicotinamide adenine dinucleotideMetabolite formula: C21H26N7O14P2  (cytosol)
2. Acetoin dehydrogenase (ACTDa)
   Metabolite id: actn__R_cMetabolite name:  R Acetoin C4H8O2Metabolite formula: C4H8O2 + Metabolite id: nadp_cMetabolite name: Nicotinamide adenine dinucleotide phosphateMetabolite formula: C21H25N7O17P3 -> Metabolite id: diact_cMetabolite name: Diacetyl C4H6O2Metabolite formula: C4H6O2 + Metabolite id: nadph_cMetabolite name: Nicotinamide adenine dinucleotide phosphate - reducedMetabolite formula: C21H26N7O17P3  (cytosol)

Amino Acid Metabolism
1. L-Aspartate 2-oxoglutarate aminotransferase (LASP2OA)
   Metabolite id: Largn_cMetabolite name: L-ArogenateMetabolite formula: C10H13NO5 + Metabolite id: oaa_cMetabolite name: OxaloacetateMetabolite formula: C4H2O5 <-> Metabolite id: asp__L_cMetabolite name: L-AspartateMetabolite formula: C4H6NO4 + Metabolite id: pphn_cMetabolite name: PrephenateMetabolite formula: C10H8O6  (cytosol)

Phenylalanine, tyrosine and tryptophan biosynthesis
1. Prephenate transaminase (AROAT)
   Metabolite id: glu__L_cMetabolite name: L-GlutamateMetabolite formula: C5H8NO4 + Metabolite id: pphn_cMetabolite name: PrephenateMetabolite formula: C10H8O6 <-> Metabolite id: Largn_cMetabolite name: L-ArogenateMetabolite formula: C10H13NO5 + Metabolite id: akg_cMetabolite name: 2-OxoglutarateMetabolite formula: C5H4O5  (cytosol)
2. SKDH_1
   Metabolite id: 3dhsk_cMetabolite name: 3-DehydroshikimateMetabolite formula: C7H7O5 + Metabolite id: nadh_cMetabolite name: Nicotinamide adenine dinucleotide - reducedMetabolite formula: C21H27N7O14P2 -> Metabolite id: nad_cMetabolite name: Nicotinamide adenine dinucleotideMetabolite formula: C21H26N7O14P2 + Metabolite id: skm_cMetabolite name: ShikimateMetabolite formula: C7H9O5  (cytosol)

Nitrogen metabolism
1. Glycine cleavage system, cytosol (GLYCL_2), EC 1.4.4.2, 1.8.1.4, 2.1.2.10
   Metabolite id: co2_cMetabolite name: CO2 CO2Metabolite formula: CO2 + Metabolite id: mlthf_cMetabolite name: 5,10-MethylenetetrahydrofolateMetabolite formula: C20H21N7O6 + Metabolite id: nadh_cMetabolite name: Nicotinamide adenine dinucleotide - reducedMetabolite formula: C21H27N7O14P2 + Metabolite id: nh4_cMetabolite name: AmmoniumMetabolite formula: H4N -> Metabolite id: gly_cMetabolite name: GlycineMetabolite formula: C2H5NO2 + Metabolite id: nad_cMetabolite name: Nicotinamide adenine dinucleotideMetabolite formula: C21H26N7O14P2 + Metabolite id: thf_cMetabolite name: 5,6,7,8-TetrahydrofolateMetabolite formula: C19H21N7O6  (cytosol)
2. Carbamate kinase (CBMKr), EC 2.7.2.2
   Metabolite id: atp_cMetabolite name: ATP C10H12N5O13P3Metabolite formula: C10H12N5O13P3 + Metabolite id: co2_cMetabolite name: CO2 CO2Metabolite formula: CO2 + Metabolite id: nh4_cMetabolite name: AmmoniumMetabolite formula: H4N <-> Metabolite id: adp_cMetabolite name: ADP C10H12N5O10P2Metabolite formula: C10H12N5O10P2 + Metabolite id: cbp_cMetabolite name: Carbamoyl phosphateMetabolite formula: CH2NO5P  (cytosol)

Glycine, serine and threonine metabolism
1. ALAS
   Metabolite id: gly_cMetabolite name: GlycineMetabolite formula: C2H5NO2 + Metabolite id: succoa_cMetabolite name: Succinyl-CoAMetabolite formula: C25H35N7O19P3S <-> Metabolite id: 5aop_cMetabolite name: 5-Amino-4-oxopentanoateMetabolite formula: C5H9NO3 + Metabolite id: co2_cMetabolite name: CO2 CO2Metabolite formula: CO2 + Metabolite id: coa_cMetabolite name: Coenzyme AMetabolite formula: C21H32N7O16P3S  (cytosol)
2. L-cysteine (CYS), EC 4.2.1.22, 4.4.1.1
   Metabolite id: h2s_cMetabolite name: Hydrogen sulfideMetabolite formula: H2S + Metabolite id: ser__L_cMetabolite name: L-SerineMetabolite formula: C3H7NO3 <-> Metabolite id: cys__L_cMetabolite name: L-CysteineMetabolite formula: C3H7NO2S  (cytosol)

Nucleotides
1. Adenylate kinase (CPK1)
   Metabolite id: cmp_cMetabolite name: CMP C9H12N3O8PMetabolite formula: C9H12N3O8P + Metabolite id: ctp_cMetabolite name: CTP C9H12N3O14P3Metabolite formula: C9H12N3O14P3 <-> 2 Metabolite id: cdp_cMetabolite name: CDP C9H12N3O11P2Metabolite formula: C9H12N3O11P2  (cytosol)

Glycine and Serine Metabolism
1. Glycine hydroxymethyltransferase, reversible (GHMT2r), EC 2.1.2.1
   Metabolite id: ser__L_cMetabolite name: L-SerineMetabolite formula: C3H7NO3 + Metabolite id: thf_cMetabolite name: 5,6,7,8-TetrahydrofolateMetabolite formula: C19H21N7O6 <-> Metabolite id: gly_cMetabolite name: GlycineMetabolite formula: C2H5NO2 + Metabolite id: mlthf_cMetabolite name: 5,10-MethylenetetrahydrofolateMetabolite formula: C20H21N7O6  (cytosol)
2. 4-hydroxy-L-threonine aldolase (4HTHRA)
   Metabolite id: 4hthr_cMetabolite name: 4-Hydroxy-L-threonineMetabolite formula: C4H9NO4 <-> Metabolite id: gcald_cMetabolite name: GlycolaldehydeMetabolite formula: C2H4O2 + Metabolite id: gly_cMetabolite name: GlycineMetabolite formula: C2H5NO2  (cytosol)

Purine metabolism (De novo)
1. Phosphoribosylamine---glycine ligase (PPRGL), EC 6.3.4.13
   Metabolite id: atp_cMetabolite name: ATP C10H12N5O13P3Metabolite formula: C10H12N5O13P3 + Metabolite id: gly_cMetabolite name: GlycineMetabolite formula: C2H5NO2 + Metabolite id: pram_cMetabolite name: 5-Phospho-beta-D-ribosylamineMetabolite formula: C5H11NO7P <-> Metabolite id: adp_cMetabolite name: ADP C10H12N5O10P2Metabolite formula: C10H12N5O10P2 + Metabolite id: gar_cMetabolite name: N1-(5-Phospho-D-ribosyl)glycinamideMetabolite formula: C7H14N2O8P  (cytosol)

IMP Biosynthesis
1. Phosphoribosylaminoimidazole carboxylase (AIRCr), EC 4.1.1.21
   Metabolite id: air_cMetabolite name: 5-amino-1-(5-phospho-D-ribosyl)imidazoleMetabolite formula: C8H12N3O7P + Metabolite id: co2_cMetabolite name: CO2 CO2Metabolite formula: CO2 <-> Metabolite id: 5aizc_cMetabolite name: 5-amino-1-(5-phospho-D-ribosyl)imidazole-4-carboxylateMetabolite formula: C9H11N3O9P  (cytosol)

Cysteine Metabolism
1. Sulfate adenyltransferase (SADT2), EC 2.7.7.4
   Metabolite id: atp_cMetabolite name: ATP C10H12N5O13P3Metabolite formula: C10H12N5O13P3 + Metabolite id: gtp_cMetabolite name: GTP C10H12N5O14P3Metabolite formula: C10H12N5O14P3 + Metabolite id: so4_cMetabolite name: SulfateMetabolite formula: O4S -> Metabolite id: aps_cMetabolite name: Adenosine 5'-phosphosulfateMetabolite formula: C10H12N5O10PS + Metabolite id: gdp_cMetabolite name: GDP C10H12N5O11P2Metabolite formula: C10H12N5O11P2 + Metabolite id: ppi_cMetabolite name: DiphosphateMetabolite formula: HO7P2  (cytosol)
2. Sulfite reductase (NADPH2) (SULR), EC 1.8.1.2
   3 Metabolite id: nadph_cMetabolite name: Nicotinamide adenine dinucleotide phosphate - reducedMetabolite formula: C21H26N7O17P3 + Metabolite id: so3_cMetabolite name: SulfiteMetabolite formula: O3S -> Metabolite id: h2s_cMetabolite name: Hydrogen sulfideMetabolite formula: H2S + 3 Metabolite id: nadp_cMetabolite name: Nicotinamide adenine dinucleotide phosphateMetabolite formula: C21H25N7O17P3  (cytosol)

Sulfur metabolism
1. Adenosine 5'-phosphosulfate reductase; (APSR), EC 1.8.4.10
   Metabolite id: aps_cMetabolite name: Adenosine 5'-phosphosulfateMetabolite formula: C10H12N5O10PS + Metabolite id: trdrd_cMetabolite name: Reduced thioredoxinMetabolite formula: C10H14N4O4S2 -> Metabolite id: amp_cMetabolite name: AMP C10H12N5O7PMetabolite formula: C10H12N5O7P + Metabolite id: so3_cMetabolite name: SulfiteMetabolite formula: O3S + Metabolite id: trdox_cMetabolite name: Oxidized thioredoxinMetabolite formula: C10H12N4O4S2  (cytosol)

Stickland Reaction
1. D-alanine transaminase (ALATA_D), EC 2.6.1.21
   Metabolite id: akg_cMetabolite name: 2-OxoglutarateMetabolite formula: C5H4O5 + Metabolite id: ala__D_cMetabolite name: D-AlanineMetabolite formula: C3H7NO2 <-> Metabolite id: glu__D_cMetabolite name: D-GlutamateMetabolite formula: C5H8NO4 + Metabolite id: pyr_cMetabolite name: PyruvateMetabolite formula: C3H3O3  (cytosol)

Nucleotide Metabolism
1. CTP synthase  NH3 (CTPS1), EC 6.3.4.2
   Metabolite id: atp_cMetabolite name: ATP C10H12N5O13P3Metabolite formula: C10H12N5O13P3 + Metabolite id: nh4_cMetabolite name: AmmoniumMetabolite formula: H4N + Metabolite id: utp_cMetabolite name: UTP C9H11N2O15P3Metabolite formula: C9H11N2O15P3 -> Metabolite id: adp_cMetabolite name: ADP C10H12N5O10P2Metabolite formula: C10H12N5O10P2 + Metabolite id: ctp_cMetabolite name: CTP C9H12N3O14P3Metabolite formula: C9H12N3O14P3  (cytosol)

Pyrimidine metabolism
1. Thymidylate synthase (FAD dependent) (TMDS3), EC 2.1.1.148
   Metabolite id: dump_cMetabolite name: DUMP C9H11N2O8PMetabolite formula: C9H11N2O8P + Metabolite id: mlthf_cMetabolite name: 5,10-MethylenetetrahydrofolateMetabolite formula: C20H21N7O6 + Metabolite id: nadph_cMetabolite name: Nicotinamide adenine dinucleotide phosphate - reducedMetabolite formula: C21H26N7O17P3 -> Metabolite id: dtmp_cMetabolite name: DTMP C10H13N2O8PMetabolite formula: C10H13N2O8P + Metabolite id: nadp_cMetabolite name: Nicotinamide adenine dinucleotide phosphateMetabolite formula: C21H25N7O17P3 + Metabolite id: thf_cMetabolite name: 5,6,7,8-TetrahydrofolateMetabolite formula: C19H21N7O6  (cytosol)

One carbon pool by folate
1. Dihydrofolate reductase (NAD+) (DHFR2i), EC 1.5.1.3
   Metabolite id: dhf_cMetabolite name: 7,8-DihydrofolateMetabolite formula: C19H19N7O6 + Metabolite id: nadh_cMetabolite name: Nicotinamide adenine dinucleotide - reducedMetabolite formula: C21H27N7O14P2 -> Metabolite id: nad_cMetabolite name: Nicotinamide adenine dinucleotideMetabolite formula: C21H26N7O14P2 + Metabolite id: thf_cMetabolite name: 5,6,7,8-TetrahydrofolateMetabolite formula: C19H21N7O6  (cytosol)

Coenzymes and prosthetic groups
1. 4 amino 5 hydroxymethyl 2 methylpyrimidine synthetase (AHMMPS_1)
   Metabolite id: air_cMetabolite name: 5-amino-1-(5-phospho-D-ribosyl)imidazoleMetabolite formula: C8H12N3O7P -> Metabolite id: 4ahmmp_cMetabolite name: 4-Amino-5-hydroxymethyl-2-methylpyrimidineMetabolite formula: C6H9N3O + Metabolite id: gcald_cMetabolite name: GlycolaldehydeMetabolite formula: C2H4O2 + 0.5 Metabolite id: o2_cMetabolite name: O2 O2Metabolite formula: O2  (cytosol)

ROS Detoxification
1. Catalase (CAT), EC 1.11.1.21, 1.11.1.6
   2 Metabolite id: h2o2_cMetabolite name: Hydrogen peroxideMetabolite formula: H2O2 -> Metabolite id: o2_cMetabolite name: O2 O2Metabolite formula: O2  (cytosol)

Transport, Outer Membrane
1. Ai2 transport, outer membrane (AI2tex)
   Metabolite id: mththf_eMetabolite name: (2R,4S)-2-methyl-2,3,3,4-tetrahydroxytetrahydrofuranMetabolite formula: C5H10O5 [extracellular space] <-> Metabolite id: mththf_pMetabolite name: (2R,4S)-2-methyl-2,3,3,4-tetrahydroxytetrahydrofuranMetabolite formula: C5H10O5 [periplasm]

Ubiquinone Biosynthesis
1. S-adenosylmethione:2-demthylmenaquinone methyltransferase (menaquinone 8) (AMMQT8)
   Metabolite id: 2dmmq8_cMetabolite name: 2-Demethylmenaquinone 8Metabolite formula: C50H70O2 + Metabolite id: amet_cMetabolite name: S-Adenosyl-L-methionineMetabolite formula: C15H23N6O5S -> Metabolite id: ahcys_cMetabolite name: S-Adenosyl-L-homocysteineMetabolite formula: C14H20N6O5S + Metabolite id: mql8_cMetabolite name: Menaquinol 8Metabolite formula: C51H74O2  (cytosol)